Glycolysis / Gluconeogenesis in Acinetobacter baumannii D1279779
Subsystem of Path2Models BMID000000142394, a genome-scale metabolic model of Acinetobacter baumannii D1279779. It holds 31 reactions and 34 genes.
The model assigns no subsystems; reactions are grouped by the KEGG pathway of their KEGG reaction, so a group may be only a fragment of its pathway. Arrows are two-way because the pipeline did not curate directions.

- D-fructofuranose 1,6-bisphosphate(4-) <=> D-glyceraldehyde 3-phosphate + glycerone phosphate in the intracellular. D-fructose-1,6-bisphosphate D-glyceraldehyde-3-phosphate-lyase (glycerone-phosphate-forming) (EC 4.1.2.13), encoded by ABD1_15540.
- H(+) + NADH(2-) + 3-phosphonato-D-glyceroyl phosphate(4-) <=> D-glyceraldehyde 3-phosphate + NAD(+) + phosphate in the intracellular. D-glyceraldehyde-3-phosphate:NAD+ oxidoreductase (phosphorylating) (EC 1.2.1.12, 1.2.1.13, 1.2.1.59), encoded by ABD1_11870 or ABD1_24890.
- glycerone phosphate <=> D-glyceraldehyde 3-phosphate in the intracellular. D-glyceraldehyde-3-phosphate aldose-ketose-isomerase (EC 5.3.1.1), encoded by ABD1_03060.
- H(+) + 3-phosphonato-D-glyceroyl phosphate(4-) + NADPH <=> NADP(+) + D-glyceraldehyde 3-phosphate + phosphate in the intracellular. D-glyceraldehyde-3-phosphate:NADP+ oxidoreductase (phosphorylating) (EC 1.2.1.13, 1.2.1.59), encoded by ABD1_11870 or ABD1_24890.
- H(+) + NADPH + acetaldehyde <=> ethanol + NADP(+) in the intracellular. Ethanol:NADP+ oxidoreductase (EC 1.1.1.1, 1.1.1.184, 1.1.1.191, 1.1.1.2, 1.1.1.21, 1.1.1.215, 1.1.1.263, 1.1.1.265, 1.1.1.283, 1.1.1.71, 1.1.1.72, 1.1.1.79, 1.1.1.91), encoded by ABD1_17650 or ABD1_20990.
- H(+) + NADH(2-) + acetaldehyde <=> ethanol + NAD(+) in the intracellular. ethanol:NAD+ oxidoreductase (EC 1.1.1.1, 1.1.1.6, 1.1.1.71, 1.1.1.78), encoded by ABD1_17650 or ABD1_20990.
- 2 H(+) + 2 ferrocytochrome c + acetaldehyde <=> 2 ferricytochrome c + ethanol in the intracellular. ethanol:cytochrome c oxidoreductase (EC 1.1.2.8), encoded by ABD1_17650 or ABD1_20990.
- 2 H(+) + 2 a reduced cytochrome cL + acetaldehyde <=> ethanol + 2 Cytochrome cL in the intracellular. ethanol:cytochrome c oxidoreductase (EC 1.1.2.7), encoded by ABD1_17650 or ABD1_20990.
- H(+) + NADH(2-) + Enzyme N6-(lipoyl)lysine <=> dihydrolipoylprotein + NAD(+) in the intracellular. enzyme N6-(dihydrolipoyl)lysine:NAD+ oxidoreductase (EC 1.8.1.4), encoded by ABD1_16950 or ABD1_26510 or ABD1_28750 or ABD1_26520 or ABD1_26530 or ABD1_16920 or ABD1_16930 or ABD1_16940 or ABD1_32220 or ABD1_32230.
- dihydrolipoylprotein + acetyl-CoA(4-) <=> CoA + [Dihydrolipoyllysine-residue acetyltransferase] S-acetyldihydrolipoyllysine in the intracellular. acetyl-CoA:enzyme N6-(dihydrolipoyl)lysine S-acetyltransferase (EC 2.3.1.12), encoded by ABD1_16940 or ABD1_32220 or ABD1_16920 or ABD1_16930 or ABD1_16950 or ABD1_26510 or ABD1_28750 or ABD1_32230.
- H(+) + [Dihydrolipoyllysine-residue acetyltransferase] S-acetyldihydrolipoyllysine + Thiamine diphosphate <=> 2-Hydroxyethyl-ThPP + Enzyme N6-(lipoyl)lysine in the intracellular. R03270 (EC 1.2.4.1), encoded by ABD1_16920 or ABD1_16930 or ABD1_32230 or ABD1_16940 or ABD1_16950 or ABD1_26510 or ABD1_28750 or ABD1_32220.
- H(+) + H(+) + pyruvate + Thiamine diphosphate <=> CO(2) + 2-Hydroxyethyl-ThPP in the intracellular. pyruvate:thiamin diphosphate acetaldehydetransferase (decarboxylating) (EC 1.2.4.1, 2.2.1.6, 4.1.1.1), encoded by ABD1_16920 or ABD1_16930 or ABD1_32230 or ABD1_05120 or ABD1_05130 or ABD1_09100 or ABD1_16940 or ABD1_16950 or ABD1_26510 or ABD1_28750 or ABD1_32220.
- H(+) + oxaloacetate + GTP <=> CO(2) + GDP(2-) + phosphoenolpyruvate in the intracellular. GTP:oxaloacetate carboxy-lyase (adding GTP;phosphoenolpyruvate-forming) (EC 4.1.1.32), encoded by ABD1_26210 or ABD1_33530.
- H(+) + CO(2) + phosphoenolpyruvate + IDP <=> ITP(3-) + oxaloacetate in the intracellular. ITP:oxaloacetate carboxy-lyase (adding ITP; phosphoenolpyruvate-forming) (EC 4.1.1.32, 4.1.1.49), encoded by ABD1_26210 or ABD1_33530.
- CO(2) + ADP + phosphoenolpyruvate <=> ATP + oxaloacetate in the intracellular. ATP:oxaloacetate carboxy-lyase (transphosphorylating;phosphoenolpyruvate-forming) (EC 4.1.1.49), encoded by ABD1_26210 or ABD1_33530.
- H(+) + CO(2) + reduced ferredoxin + acetyl-CoA(4-) <=> CoA + oxidized ferredoxin + pyruvate in the intracellular. pyruvate:ferredoxin 2-oxidoreductase (CoA-acetylating) (EC 1.2.7.-, 1.2.7.1), encoded by ABD1_16920 or ABD1_16930 or ABD1_16940 or ABD1_16950 or ABD1_26510 or ABD1_28750 or ABD1_32220 or ABD1_32230.
- pyruvate + ATP <=> H(+) + ADP + phosphoenolpyruvate in the intracellular. ATP:pyruvate 2-O-phosphotransferase (EC 2.7.1.40), encoded by ABD1_04690 or ABD1_21630.
- H2O + phosphoenolpyruvate <=> 2-phospho-D-glycerate in the intracellular. 2-phospho-D-glycerate hydro-lyase (phosphoenolpyruvate-forming) (EC 4.2.1.11), encoded by ABD1_19170.
- 3-phospho-D-glycerate <=> 2-phospho-D-glycerate in the intracellular. 2-Phospho-D-glycerate 2,3-phosphomutase (EC 5.4.2.1, 5.4.2.4), encoded by ABD1_02160.
- H(+) + NADH(2-) + pyruvate <=> (S)-lactate + NAD(+) in the intracellular. (S)-Lactate:NAD+ oxidoreductase (EC 1.1.1.27), encoded by ABD1_00720.
- H2O + D-fructofuranose 1,6-bisphosphate(4-) <=> beta-D-fructofuranose 6-phosphate(2-) + phosphate in the intracellular. D-Fructose-1,6-bisphosphate 1-phosphohydrolase (EC 3.1.3.11), encoded by ABD1_25490.
- beta-D-fructofuranose 6-phosphate(2-) <=> alpha-D-glucose 6-phosphate(2-) in the intracellular. alpha-D-Glucose 6-phosphate ketol-isomerase (EC 5.3.1.9), encoded by ABD1_00670.
- alpha-D-glucose 6-phosphate(2-) <=> alpha-D-glucose 1-phosphate(2-) in the intracellular. alpha-D-Glucose 1-phosphate 1,6-phosphomutase (EC 5.4.2.10, 5.4.2.2, 5.4.2.5, 5.4.2.6, 5.4.2.8), encoded by ABD1_08330.
- alpha-D-glucose 6-phosphate(2-) <=> beta-D-glucose 6-phosphate(2-) in the intracellular. alpha-D-Glucose 6-phosphate ketol-isomerase (EC 5.1.3.15, 5.3.1.9), encoded by ABD1_00670.
- beta-D-fructofuranose 6-phosphate(2-) <=> beta-D-glucose 6-phosphate(2-) in the intracellular. D-glucose-6-phosphate aldose-ketose-isomerase (EC 5.3.1.9), encoded by ABD1_00670.
- H(+) + D-fructofuranose 1,6-bisphosphate(4-) + ADP <=> ATP + beta-D-fructofuranose 6-phosphate(2-) in the intracellular. ATP:D-fructose-6-phosphate 1-phosphotransferase (EC 2.7.1.11), encoded by ABD1_25490.
- H(+) + AMP + D-fructofuranose 1,6-bisphosphate(4-) <=> ADP + beta-D-fructofuranose 6-phosphate(2-) in the intracellular. ADP:D-fructose-6-phosphate 1-phosphotransferase (EC 2.7.1.146), encoded by ABD1_25490.
- beta-D-glucose <=> alpha-D-glucose in the intracellular. D-glucose 1-epimerase (EC 5.1.3.3), encoded by ABD1_09180.
- 3-phosphonato-D-glyceroyl phosphate(4-) + ADP <=> 3-phospho-D-glycerate + ATP in the intracellular. ATP:3-phospho-D-glycerate 1-phosphotransferase (EC 2.7.2.3), encoded by ABD1_15520.
- diphosphate(3-) + AMP + acetyl-CoA(4-) <=> CoA + acetate + ATP in the intracellular. Acetate:CoA ligase (AMP-forming) (EC 6.2.1.1), encoded by ABD1_01050 or ABD1_21460 or ABD1_32040.
- CoA + acetate + ATP <=> acetyl-CoA(4-) + ADP + phosphate in the intracellular. Acetate:CoA ligase (ADP-forming) (EC 6.2.1.13), encoded by ABD1_01050 or ABD1_21460 or ABD1_32040.

Genes: ABD1_15540, ABD1_17650, ABD1_20990, ABD1_16920, ABD1_16930, ABD1_32230, ABD1_05120, ABD1_05130, ABD1_09100, ABD1_16940, ABD1_16950, ABD1_26510, ABD1_28750, ABD1_32220, ABD1_19170, ABD1_02160, ABD1_11870, ABD1_24890, ABD1_03060, ABD1_25490, ABD1_00670, ABD1_08330, ABD1_09180, ABD1_26520, ABD1_26530, ABD1_15520, ABD1_26210, ABD1_33530, ABD1_01050, ABD1_21460, ABD1_32040, ABD1_04690, ABD1_21630, ABD1_00720